D-Glutamine and D-glutamate metabolism in Streptococcus pyogenes STAB902
Subsystem of 1437007.3 (emmamglass/PATHGENN), a genome-scale metabolic model of Streptococcus pyogenes STAB902. It holds 3 reactions and 4 genes.
The model file names no subsystems; reactions are grouped by the subsystem or pathway that their identifiers have in BiGG, VMH, KEGG or MetaCyc, so a group may be only a fragment of its pathway.
Gene identifiers with a prefix, such as metz:METMT2_0819, appear to be sequence matches in KEGG and can belong to other species.

reaction | equation | compartment | EC | gene rule | PMID
UDP-N-acetylmuramate:L-alanine ligase (ADP-forming) | UDP-MurNAc + ATP + L-Alanine => UDP-N-acetylmuramoyl-L-alanine + ADP + Phosphate + H+ | cytosol | 6.3.2.8 | metz:METMT2_0819 or spg:SpyM3_0252 | -
UDP-N-acetylmuramoyl-L-alanine:D-glutamate ligase(ADP-forming) | D-Glutamate + UDP-N-acetylmuramoyl-L-alanine + ATP => UDP-N-acetylmuramoyl-L-alanyl-D-glutamate + ADP + Phosphate + H+ | cytosol | 6.3.2.9 | spg:SpyM3_1176 | -
Glutamate Racemase | L-Glutamate <=> D-Glutamate | cytosol | 5.1.1.3 | spg:SpyM3_0262 | -

Genes: metz:METMT2_0819, spg:SpyM3_0252, spg:SpyM3_1176, spg:SpyM3_0262